Ether lipid metabolism in Helicobacter pylori HUP-B14
Subsystem of 1163743.3 (emmamglass/PATHGENN), a genome-scale metabolic model of Helicobacter pylori HUP-B14. It holds 3 reactions and 2 genes.
The model file names no subsystems; reactions are grouped by the subsystem or pathway that their identifiers have in BiGG, VMH, KEGG or MetaCyc, so a group may be only a fragment of its pathway.
Gene identifiers with a prefix, such as hmr:Hipma_0927, appear to be sequence matches in KEGG and can belong to other species.

reaction | equation | compartment | EC | gene rule | PMID
rxn33140_c: R07385 | Plasmenylethanolamine + H2O ⇌ Aminoethanol + 2-Acyl-1-(1-alkenyl)-sn-glycero-3-phosphate + H+ | cytosol | 3.1.4.4 | hmr:Hipma_0927 | -
rxn07264_c: Plasmanylcholine 2-acylhydrolase | 1-Radyl-2-acyl-sn-glycero-3-phosphocholine + H2O ⇌ 1-Alkyl-sn-glycero-3-phosphocholine + Carboxylic acid + H+ | cytosol | 3.1.1.4 | hcn:HPB14_04215 | -
rxn07256_c: Plasmenylethanolamine 2-acylhydrolase | H2O + Plasmenylethanolamine ⇌ 1-Alkenylglycerophosphoethanolamine + Carboxylic acid + H+ | cytosol | 3.1.1.4 | hcn:HPB14_04215 | -